One subsystem of EMBL GEMs Adlercreutzia equolifaciens DSM 19450, a genome-scale metabolic model of Adlercreutzia equolifaciens DSM 19450: 3 reactions and 1 gene.
The model file names no subsystems; reactions are grouped by the subsystem or pathway that their identifiers have in BiGG, VMH, KEGG or MetaCyc, so a group may be only a fragment of its pathway.

1. Carbamate kinase, EC 2.7.2.2
   ATP + CO2 + Ammonium <=> ADP + Carbamoyl phosphate + 2 H+  (cytosol)
   Genes: arcC or arcC

2. Nitrite Reductase (Ubiquinole-8, periplasm)
   3 Ubiquinol-8 [cytosol] + 2 H+ [periplasm] + Nitrite [periplasm] => 3 Ubiquinone-8 [cytosol] + 2 H2O [periplasm] + Ammonium [periplasm]

3. Nitrite Reductase (Menaquinole-8, periplasm)
   3 Menaquinol 8 [cytosol] + 2 H+ [periplasm] + Nitrite [periplasm] => 3 Menaquinone 8 [cytosol] + 2 H2O [periplasm] + Ammonium [periplasm]

Subsystem: Nitrogen metabolism